Pathway: Folate transport and metabolism - Arthrobacter sp. 'calajunan' LS16
KEGG pathway arl04981
Organism: Arthrobacter sp. 'calajunan' LS16 (Prokaryotes > Bacteria > Actinomycetota > Arthrobacter)
Derived from the reference map by orthology, which does not show that the pathway is active here.
Only part of this genome's gene assignments is listed here.
Class: Organismal Systems > Digestive system

Genes:
AFL94_12280: dihydrofolate reductase [K00287; EC 1.5.1.3]
AFL94_12275: thymidylate synthase [K00560; EC 2.1.1.45]
AFL94_13470: serine hydroxymethyltransferase [K00600; EC 2.1.2.1]
AFL94_11745: hypothetical protein [K01934; EC 6.3.3.2]
